Cardiolipin Biosynthesis CL(18:2(9Z,12Z)/18:1(9Z)/18:4(6Z,9Z,12Z,15Z)/18:2(9Z,12Z)) (SMP0657375)

Organism: Rattus norvegicus
Category: Metabolite Pathway / Metabolic

Summary
Cardiolipin (CL) is an important component of the inner mitochondrial membrane where it constitutes about 20% of the total lipid composition. It is essential for the optimal function of numerous enzymes that are involved in mitochondrial energy metabolism (Wikipedia). Cardiolipin biosynthesis occurs mainly in the mitochondria, but there also exists an alternative synthesis route for CDP-diacylglycerol that takes place in the endoplasmic reticulum. This second route may supplement this pathway. All membrane-localized enzymes are coloured dark green in the image. First, dihydroxyacetone phosphate (or glycerone phosphate) from glycolysis is used by the cytosolic enzyme glycerol-3-phosphate dehydrogenase [NAD(+)] to synthesize sn-glycerol 3-phosphate. Second, the mitochondrial outer membrane enzyme glycerol-3-phosphate acyltransferase esterifies an acyl-group to the sn-1 position of sn-glycerol 3-phosphate to form 1-acyl-sn-glycerol 3-phosphate (lysophosphatidic acid or LPA). Third, the enzyme 1-acyl-sn-glycerol-3-phosphate acyltransferase converts LPA into phosphatidic acid (PA or 1,2-diacyl-sn-glycerol 3-phosphate) by esterifying an acyl-group to the sn-2 position of the glycerol backbone. PA is then transferred to the inner mitochondrial membrane to continue cardiolipin synthesis. Fourth, magnesium-dependent phosphatidate cytidylyltransferase catalyzes the conversion of PA into CDP-diacylglycerol. Fifth, CDP-diacylglycerol--glycerol-3-phosphate 3-phosphatidyltransferase synthesizes phosphatidylglycerophosphate (PGP). Sixth, phosphatidylglycerophosphatase and protein-tyrosine phosphatase dephosphorylates PGP to form phosphatidylglycerol (PG). Last, cardiolipin synthase catalyzes the synthesis of cardiolipin by transferring a phosphatidyl group from a second CDP-diacylglycerol to PG. It requires a divalent metal cation cofactor.

References
PMID 15057822, PMID 22673903, PMID 15489334, PMID 15632090